A KEGG organism pathway
Organism: Citrobacter sp. CRE-46 (Prokaryotes > Bacteria > Enterobacteria > Citrobacter)
Genes are placed on KEGG's reference pathway by orthology. The organism may not use every step.
Only part of this genome's gene assignments is listed here.

Reaction sequence 1
(1) Phosphoenolpyruvate + D-Erythrose 4-phosphate => 2-Dehydro-3-deoxy-D-arabino-heptonate 7-phosphate. Phosphoenolpyruvate + D-Erythrose 4-phosphate + H2O <=> 2-Dehydro-3-deoxy-D-arabino-heptonate 7-phosphate + Orthophosphate (R01826, EC 2.5.1.54). Catalysed by 3-deoxy-7-phosphoheptulonate synthase: AN232_10560, AN232_19145, AN232_22575.
(2) 2-Dehydro-3-deoxy-D-arabino-heptonate 7-phosphate => 3-Dehydroquinate. 2-Dehydro-3-deoxy-D-arabino-heptonate 7-phosphate <=> 3-Dehydroquinate + Orthophosphate (R03083, EC 4.2.3.4). Catalysed by 3-dehydroquinate synthase: AN232_06265.
(3) 3-Dehydroquinate <=> 3-Dehydroshikimate. 3-Dehydroquinate <=> 3-Dehydroshikimate + H2O (R03084, EC 4.2.1.10). Catalysed by 3-dehydroquinate dehydratase I: AN232_19090.
(4) 3-Dehydroshikimate <=> Shikimate. Shikimate + NADP+ <=> 3-Dehydroshikimate + NADPH + H+ (R02413, EC 1.1.1.25, 1.1.1.282). Catalysed by shikimate dehydrogenase: AN232_06815; quinate/shikimate dehydrogenase: AN232_19085.
(5) Shikimate => Shikimate 3-phosphate. ATP + Shikimate <=> ADP + Shikimate 3-phosphate (R02412, EC 2.7.1.71). Catalysed by shikimate kinase: AN232_06260, AN232_24455.
(6) Shikimate 3-phosphate <=> 5-O-(1-Carboxyvinyl)-3-phosphoshikimate. Phosphoenolpyruvate + Shikimate 3-phosphate <=> Orthophosphate + 5-O-(1-Carboxyvinyl)-3-phosphoshikimate (R03460, EC 2.5.1.19). Catalysed by 3-phosphoshikimate 1-carboxyvinyltransferase: aroA (AN232_21860).
(7) 5-O-(1-Carboxyvinyl)-3-phosphoshikimate => Chorismate. 5-O-(1-Carboxyvinyl)-3-phosphoshikimate <=> Chorismate + Orthophosphate (R01714, EC 4.2.3.5). Catalysed by chorismate synthase: AN232_12165.

Reaction sequence 2
(1) Chorismate => Anthranilate. Chorismate + Ammonia <=> Anthranilate + Pyruvate + H2O (R00985, EC 4.1.3.27). Catalysed by anthranilate synthase component I: AN232_16905; anthranilate synthase/phosphoribosyltransferase: AN232_16900. Alternatively: Chorismate + L-Glutamine <=> Anthranilate + Pyruvate + L-Glutamate (R00986, EC 4.1.3.27). Catalysed by anthranilate synthase component I: AN232_16905; anthranilate synthase/phosphoribosyltransferase: AN232_16900.
(2) Anthranilate <=> N-(5-Phospho-D-ribosyl)anthranilate. N-(5-Phospho-D-ribosyl)anthranilate + Diphosphate <=> Anthranilate + 5-Phospho-alpha-D-ribose 1-diphosphate (R01073, EC 2.4.2.18). Catalysed by anthranilate synthase/phosphoribosyltransferase: AN232_16900.
(3) N-(5-Phospho-D-ribosyl)anthranilate <=> 1-(2-Carboxyphenylamino)-1-deoxy-D-ribulose 5-phosphate (R03509, EC 5.3.1.24). Catalysed by phosphoribosylanthranilate isomerase: AN232_29420; indole-3-glycerol phosphate synthase / phosphoribosylanthranilate isomerase: AN232_16895.
(4) 1-(2-Carboxyphenylamino)-1-deoxy-D-ribulose 5-phosphate <=> Indoleglycerol phosphate. 1-(2-Carboxyphenylamino)-1-deoxy-D-ribulose 5-phosphate <=> Indoleglycerol phosphate + CO2 + H2O (R03508, EC 4.1.1.48). Catalysed by indole-3-glycerol phosphate synthase / phosphoribosylanthranilate isomerase: AN232_16895.
(5) Indoleglycerol phosphate <=> L-Tryptophan. L-Serine + Indoleglycerol phosphate <=> L-Tryptophan + D-Glyceraldehyde 3-phosphate + H2O (R02722, EC 4.2.1.20). Catalysed by tryptophan synthase alpha chain: AN232_16885; tryptophan synthase beta chain: trpB (AN232_16890).

Reaction sequence 3
(1) Chorismate <=> Prephenate (R01715, EC 5.4.99.5). Catalysed by chorismate mutase / prephenate dehydratase: pheA (AN232_10570); chorismate mutase / prephenate dehydrogenase: tyrA (AN232_10565).
(2) Prephenate => Phenylpyruvate. Prephenate <=> Phenylpyruvate + H2O + CO2 (R01373, EC 4.2.1.51). Catalysed by chorismate mutase / prephenate dehydratase: pheA.
(3) Phenylpyruvate <=> L-Phenylalanine. L-Phenylalanine + 2-Oxoglutarate <=> Phenylpyruvate + L-Glutamate (R00694, EC 2.6.1.1, 2.6.1.57, 2.6.1.9). Catalysed by aspartate aminotransferase: AN232_21760; histidinol-phosphate aminotransferase: AN232_13820; aromatic-amino-acid transaminase: AN232_02580.

Reaction sequence 4
(1) Chorismate <=> Prephenate. Reaction R01715 (pheA, tyrA), as in step 1 of reaction sequence 3.
(2) Prephenate <=> 3-(4-Hydroxyphenyl)pyruvate. Prephenate + NAD+ <=> 3-(4-Hydroxyphenyl)pyruvate + CO2 + NADH + H+ (R01728, EC 1.3.1.12). Catalysed by chorismate mutase / prephenate dehydrogenase: tyrA.
(3) 3-(4-Hydroxyphenyl)pyruvate <=> L-Tyrosine. L-Tyrosine + 2-Oxoglutarate <=> 3-(4-Hydroxyphenyl)pyruvate + L-Glutamate (R00734, EC 2.6.1.1, 2.6.1.57, 2.6.1.9). Catalysed by aspartate aminotransferase: AN232_21760; histidinol-phosphate aminotransferase: AN232_13820; aromatic-amino-acid transaminase: AN232_02580.

Further reactions
  Prephenate => L-Arogenate. Oxaloacetate + L-Arogenate <=> L-Aspartate + Prephenate (R01731, EC 2.6.1.57). Catalysed by aromatic-amino-acid transaminase: AN232_02580.
  L-Arogenate => L-Phenylalanine. L-Arogenate <=> L-Phenylalanine + H2O + CO2 (R00691, EC 4.2.1.51). Catalysed by chorismate mutase / prephenate dehydratase: pheA.
  Shikimate <=> 3-Dehydroshikimate. Shikimate + NAD+ <=> 3-Dehydroshikimate + NADH + H+ (R06847, EC 1.1.1.282). Catalysed by quinate/shikimate dehydrogenase: AN232_19085.
  Indoleglycerol phosphate <=> Indole. Indoleglycerol phosphate <=> Indole + D-Glyceraldehyde 3-phosphate (R02340, EC 4.2.1.20). Catalysed by tryptophan synthase alpha chain: AN232_16885; tryptophan synthase beta chain: trpB.
  Indole => L-Tryptophan. L-Serine + Indole <=> L-Tryptophan + H2O (R00674, EC 4.2.1.20). Catalysed by tryptophan synthase alpha chain: AN232_16885; tryptophan synthase beta chain: trpB.
  Quinate <=> 3-Dehydroquinate. Quinate + NAD+ <=> 3-Dehydroquinate + NADH + H+ (R01872, EC 1.1.1.282). Catalysed by quinate/shikimate dehydrogenase: AN232_19085.
  Quinate <=> 3-Dehydroquinate. Quinate + NADP+ <=> 3-Dehydroquinate + NADPH + H+ (R06846, EC 1.1.1.282). Catalysed by quinate/shikimate dehydrogenase: AN232_19085.

The pathway described above: Phenylalanine, tyrosine and tryptophan biosynthesis - Citrobacter sp. CRE-46
KEGG pathway cie00400
Class: Metabolism > Amino acid metabolism

Modules complete in this genome
  Shikimate pathway, phosphoenolpyruvate + erythrose-4P => chorismate (M00022)
  Tryptophan biosynthesis, chorismate => tryptophan (M00023)
  Phenylalanine biosynthesis, chorismate => phenylpyruvate => phenylalanine (M00024)
  Tyrosine biosynthesis, chorismate => HPP => tyrosine (M00025)
